One subsystem of EMBL GEMs Bacteroides caccae ATCC 43185, a genome-scale metabolic model of Bacteroides caccae ATCC 43185: 3 reactions and 3 genes.
The model file names no subsystems; reactions are grouped by the subsystem or pathway that their identifiers have in BiGG, VMH, KEGG or MetaCyc, so a group may be only a fragment of its pathway.

1. Glycine C acetyltransferase  irreversible, EC 2.3.1.37
   L-2-Amino-3-oxobutanoate + CoA → Acetyl-CoA + Glycine  (cytosol)
   Genes: WP_032838171.1

2. L-allo-Threonine Aldolase, EC 4.1.2.5
   L-Allo-threonine → Acetaldehyde + Glycine  (cytosol)
   Genes: WP_005676072.1 or WP_005678317.1

3. Threonine aldolase, EC 4.1.2.5
   L-Threonine → Acetaldehyde + Glycine  (cytosol)
   Genes: WP_005676072.1 or WP_005678317.1

Subsystem: Glycine, serine, alanine, and threonine metabolism